Cardiolipin Biosynthesis CL(12:0/14:1(9Z)/18:1(9Z)/26:0) (PW006742)

Organism: Saccharomyces cerevisiae S288C
Source: YMDB

Proteins:
Probable 1-acyl-sn-glycerol-3-phosphate acyltransferase (SLC1, YDL052C, P33333); Glycerol-3-phosphate O-acyltransferase 1 (GPT1, YBL011W, P32784); Glycerol-3-phosphate O-acyltransferase 2 (GPT2, YKR067W, P36148); Lysophospholipid acyltransferase (ALE1, YOR175C, Q08548); CDP-diacylglycerol--glycerol-3-phosphate 3-phosphatidyltransferase (PGS1, YCL004W, P25578); Phosphatidate cytidylyltransferase (CDS1, YBR029C, P38221); Cardiolipin synthase (CRD1, YDL142C, Q07560); Lipase 5 (TGL5, YOR081C, Q12043); Lipase 4 (TGL4, YKR089C, P36165); Phosphatidylglycerophosphatase GEP4, mitochondrial (GEP4, YHR100C, P38812); Taz1p (N1NWI7); Cld1p (N1P9W4); Mitochondrial distribution and morphology protein 35 (MDM35, YKL053C-A, O60200); Mitochondrial distribution and morphology protein 10 (MDM10, YAL010C, P18409); Maintenance of mitochondrial morphology protein 1 (MMM1, YLL006W, P41800); Mitochondrial distribution and morphology protein 34 (MDM34, YGL219C, P53083); Phosphatidate cytidylyltransferase, mitochondrial (TAM41, YGR046W, P53230); Protein UPS1, mitochondrial (UPS1, YLR193C, Q05776); Lysophosphatidic acid:oleoyl-CoA acyltransferase 1 (LOA1, YPR139C, Q06508); Mitochondrial distribution and morphology protein 12 (MDM12, YOL009C, Q92328)

Metabolites:
Coenzyme A; Glycerol 3-phosphate; Pyrophosphate; LPA(16:0/0:0); Cytidine triphosphate; Palmityl-CoA; Dihydroxyacetone phosphate; Cytidine monophosphate; NADPH; NADP; hexadec-2-enoyl-CoA; palmitoyl-CoA; hydron; water; phosphate; PA(16:0/16:1(9Z)); CL(12:0/14:1(9Z)/18:1(9Z)/26:0); 1-MLCL(0:0/12:0/14:1(9Z)/18:1(9Z)); 2-MLCL(12:0/14:1(9Z)/18:1(9Z)/0:0); CDP-DG(12:0/14:1(9Z)); CDP-DG(18:1(9Z)/26:0); PA(12:0/14:1(9Z)); PGP(16:0/16:0); PG(16:0/16:0); Glycerone phosphate

Reactions of these enzymes among the pathway's metabolites:
1. PA(12:0/14:1(9Z)) + Hydrogen Ion + Cytidine triphosphate => Pyrophosphate + CDP-DG(12:0/14:1(9Z)); enzyme: Phosphatidate cytidylyltransferase (CDS1), Phosphatidate cytidylyltransferase, mitochondrial (TAM41)
2. CDP-DG(12:0/14:1(9Z)) + Glycerol 3-phosphate => PGP(16:0/16:0) + Hydrogen Ion + Cytidine monophosphate; enzyme: CDP-diacylglycerol--glycerol-3-phosphate 3-phosphatidyltransferase (PGS1)
3. PGP(16:0/16:0) + water => phosphate + PG(16:0/16:0); enzyme: Phosphatidylglycerophosphatase GEP4, mitochondrial (GEP4)
4. PG(16:0/16:0) + CDP-DG(18:1(9Z)/26:0) => Cytidine monophosphate + Hydrogen Ion + CL(12:0/14:1(9Z)/18:1(9Z)/26:0); enzyme: Cardiolipin synthase (CRD1)
5. CL(12:0/14:1(9Z)/18:1(9Z)/26:0) => 1-MLCL(0:0/12:0/14:1(9Z)/18:1(9Z)); enzyme: Cld1p (N1P9W4)
6. 2-MLCL(12:0/14:1(9Z)/18:1(9Z)/0:0) => CL(12:0/14:1(9Z)/18:1(9Z)/26:0); enzyme: Taz1p (N1NWI7)